A KEGG organism pathway
Organism: Agrobacterium sp. RAC06 (Prokaryotes > Bacteria > Alphaproteobacteria > Agrobacterium)
Genes are placed on KEGG's reference pathway by orthology. The organism may not use every step.

Reaction sequence 1:
(1) L-Aspartate => 4-Phospho-L-aspartate. ATP + L-Aspartate <=> ADP + 4-Phospho-L-aspartate (R00480, EC 2.7.2.4). Catalysed by aspartate kinase: BSY240_3254.
(2) 4-Phospho-L-aspartate => L-Aspartate 4-semialdehyde. L-Aspartate 4-semialdehyde + Orthophosphate + NADP+ <=> 4-Phospho-L-aspartate + NADPH + H+ (R02291, EC 1.2.1.11). Catalysed by aspartate-semialdehyde dehydrogenase: asd (BSY240_2895).
(3) L-Aspartate 4-semialdehyde => (2S,4S)-4-Hydroxy-2,3,4,5-tetrahydrodipicolinate. L-Aspartate 4-semialdehyde + Pyruvate <=> (2S,4S)-4-Hydroxy-2,3,4,5-tetrahydrodipicolinate + H2O (R10147, EC 4.3.3.7). Catalysed by 4-hydroxy-tetrahydrodipicolinate synthase: dapA (BSY240_1312), BSY240_2605, BSY240_2781, BSY240_3529, dapA (BSY240_52).
(4) (2S,4S)-4-Hydroxy-2,3,4,5-tetrahydrodipicolinate => 2,3,4,5-Tetrahydrodipicolinate. 2,3,4,5-Tetrahydrodipicolinate + NAD+ + H2O <=> (2S,4S)-4-Hydroxy-2,3,4,5-tetrahydrodipicolinate + NADH + H+ (R04198, EC 1.17.1.8). Catalysed by 4-hydroxy-tetrahydrodipicolinate reductase: dapB (BSY240_2656), BSY240_53. Alternatively: 2,3,4,5-Tetrahydrodipicolinate + NADP+ + H2O <=> (2S,4S)-4-Hydroxy-2,3,4,5-tetrahydrodipicolinate + NADPH + H+ (R04199, EC 1.17.1.8). Catalysed by 4-hydroxy-tetrahydrodipicolinate reductase: dapB, BSY240_53.
(5) 2,3,4,5-Tetrahydrodipicolinate => N-Succinyl-2-L-amino-6-oxoheptanedioate. Succinyl-CoA + 2,3,4,5-Tetrahydrodipicolinate + H2O <=> CoA + N-Succinyl-2-L-amino-6-oxoheptanedioate (R04365, EC 2.3.1.117). Catalysed by 2,3,4,5-tetrahydropyridine-2,6-dicarboxylate N-succinyltransferase: dapD (BSY240_2390).
(6) N-Succinyl-2-L-amino-6-oxoheptanedioate <=> N-Succinyl-LL-2,6-diaminoheptanedioate. N-Succinyl-LL-2,6-diaminoheptanedioate + 2-Oxoglutarate <=> N-Succinyl-2-L-amino-6-oxoheptanedioate + L-Glutamate (R04475, EC 2.6.1.17). Catalysed by acetylornithine/N-succinyldiaminopimelate aminotransferase: argD (BSY240_2341).
(7) N-Succinyl-LL-2,6-diaminoheptanedioate => LL-2,6-Diaminoheptanedioate. N-Succinyl-LL-2,6-diaminoheptanedioate + H2O <=> Succinate + LL-2,6-Diaminoheptanedioate (R02734, EC 3.5.1.18). Catalysed by succinyl-diaminopimelate desuccinylase: dapE (BSY240_2392).
(8) LL-2,6-Diaminoheptanedioate <=> meso-2,6-Diaminoheptanedioate (R02735, EC 5.1.1.7). Catalysed by diaminopimelate epimerase: dapF (BSY240_2919).
(9) meso-2,6-Diaminoheptanedioate => L-Lysine. meso-2,6-Diaminoheptanedioate <=> L-Lysine + CO2 (R00451, EC 4.1.1.20). Catalysed by diaminopimelate decarboxylase: lysA (BSY240_3210).

Further reactions:
  meso-2,6-Diaminoheptanedioate => UDP-N-acetylmuramoyl-L-alanyl-gamma-D-glutamyl-meso-2,6-diaminopimelate. ATP + UDP-N-acetylmuramoyl-L-alanyl-D-glutamate + meso-2,6-Diaminoheptanedioate <=> ADP + Orthophosphate + UDP-N-acetylmuramoyl-L-alanyl-gamma-D-glutamyl-meso-2,6-diaminopimelate (R02788, EC 6.3.2.13). Catalysed by UDP-N-acetylmuramoyl-L-alanyl-D-glutamate--2,6-diaminopimelate ligase: murE (BSY240_198).
  UDP-N-acetylmuramoyl-L-alanyl-gamma-D-glutamyl-meso-2,6-diaminopimelate => UDP-N-acetylmuramoyl-L-alanyl-D-glutamyl-6-carboxy-L-lysyl-D-alanyl-D-alanine. ATP + UDP-N-acetylmuramoyl-L-alanyl-gamma-D-glutamyl-meso-2,6-diaminopimelate + D-Alanyl-D-alanine <=> ADP + Orthophosphate + UDP-N-acetylmuramoyl-L-alanyl-D-glutamyl-6-carboxy-L-lysyl-D-alanyl-D-alanine (R04617, EC 6.3.2.10). Catalysed by UDP-N-acetylmuramoyl-tripeptide--D-alanyl-D-alanine ligase: murF (BSY240_199).
  L-Homoserine <=> L-Aspartate 4-semialdehyde. L-Homoserine + NAD+ <=> L-Aspartate 4-semialdehyde + NADH + H+ (R01773, EC 1.1.1.3). Catalysed by homoserine dehydrogenase: BSY240_788.
  L-Homoserine <=> L-Aspartate 4-semialdehyde. L-Homoserine + NADP+ <=> L-Aspartate 4-semialdehyde + NADPH + H+ (R01775, EC 1.1.1.3). Catalysed by homoserine dehydrogenase: BSY240_788.

Name of this pathway: Lysine biosynthesis - Agrobacterium sp. RAC06
KEGG pathway agc00300
Class: Metabolism > Amino acid metabolism

Modules complete in this genome:
  Lysine biosynthesis, succinyl-DAP pathway, aspartate => lysine (M00016)
